One subsystem of EMBL GEMs Lactobacillus buchneri CD034, a genome-scale metabolic model of Lactobacillus buchneri CD034: 8 reactions and 10 genes.
The model file names no subsystems; reactions are grouped by the subsystem or pathway that their identifiers have in BiGG, VMH, KEGG or MetaCyc, so a group may be only a fragment of its pathway.

reaction | equation | compartment | EC | gene rule | PMID
Calcium transport via ABC system | ATP [cytosol] + H2O [cytosol] + Calcium [extracellular space] → ADP [cytosol] + Calcium [cytosol] + H+ [cytosol] + Phosphate [cytosol] | several | 3.6.3.8 | WP_014940185.1 | -
Cytochrome oxidase bo3 (ubiquinol-8: 4 protons) (periplasm) | 4 H+ [cytosol] + 0.5 O2 [cytosol] + Ubiquinol-8 [cytosol] → H2O [cytosol] + Ubiquinone-8 [cytosol] + 4 H+ [periplasm] | several | - | - | -
NADPH Quinone Reductase (Ubiquinone-8) | H+ + Nicotinamide adenine dinucleotide phosphate - reduced + Ubiquinone-8 → Nicotinamide adenine dinucleotide phosphate + Ubiquinol-8 | cytosol | - | WP_014940668.1 | -
NAD transhydrogenase | Nicotinamide adenine dinucleotide + Nicotinamide adenine dinucleotide phosphate - reduced → Nicotinamide adenine dinucleotide - reduced + Nicotinamide adenine dinucleotide phosphate | cytosol | 1.6.1.3 | KE627_RS03365 [WP_013728621_1] and WP_014940430.1 and KE627_RS03370 [WP_014940431_1] | -
Pyruvate oxidase | H2O + Pyruvate + Ubiquinone-8 → Acetate + CO2 + Ubiquinol-8 | cytosol | - | WP_014939235.1 | -
QRr | H+ + Nicotinamide adenine dinucleotide phosphate - reduced + Ubiquinone → Nicotinamide adenine dinucleotide phosphate + Ubiquinol | cytosol | - | WP_014940851.1 | -
Succinate dehyrdogenase | Flavin adenine dinucleotide reduced + Ubiquinone-8 → Flavin adenine dinucleotide oxidized + Ubiquinol-8 | cytosol | - | - | -
Thioredoxin reductase (NADPH) | H+ + Nicotinamide adenine dinucleotide phosphate - reduced + Oxidized thioredoxin → Nicotinamide adenine dinucleotide phosphate + Reduced thioredoxin | cytosol | 1.8.1.9 | trxA [WP_013727328_1] or WP_014939480.1 or WP_014940125.1 | -

Subsystem: Oxidative Phosphorylation